Pentose phosphate pathway in an organism or community that the file does not name
Subsystem of SRR9274568.asm1 (Gibbons-Lab/2021_microbiome_course_data), a genome-scale metabolic model of an organism or community that the file does not name. It holds 14 reactions and 13 genes.
The model file names no subsystems; reactions are grouped by the subsystem or pathway that their identifiers have in BiGG, VMH, KEGG or MetaCyc, so a group may be only a fragment of its pathway.

1. Sedoheptulose 1,7-bisphosphate D-glyceraldehyde-3-phosphate-lyase, EC 4.1.2.13
   Sedoheptulose 1,7-bisphosphate <=> Dihydroxyacetone phosphate + D-Erythrose 4-phosphate  (cytosol)
   Genes: k141_25_71

2. Transaldolase, EC 2.2.1.2
   Glyceraldehyde 3-phosphate + Sedoheptulose 7-phosphate <=> D-Erythrose 4-phosphate + D-Fructose 6-phosphate  (cytosol)
   Genes: k141_17_22

3. Transketolase, EC 2.2.1.1
   D-Erythrose 4-phosphate + D-Xylulose 5-phosphate <=> D-Fructose 6-phosphate + Glyceraldehyde 3-phosphate  (cytosol)
   Genes: k141_17_21

4. Transketolase, EC 2.2.1.1
   Alpha-D-Ribose 5-phosphate + D-Xylulose 5-phosphate <=> Glyceraldehyde 3-phosphate + Sedoheptulose 7-phosphate  (cytosol)
   Genes: k141_17_21

5. Glucose 6-phosphate dehydrogenase, EC 1.1.1.363, 1.1.1.49
   D-Glucose 6-phosphate + NADP+ <=> 6-phospho-D-glucono-1,5-lactone + H+ + NADPH  (cytosol)
   Genes: k141_12_18

6. 6-phosphogluconolactonase, EC 3.1.1.31
   6-phospho-D-glucono-1,5-lactone + H2O => 6-Phospho-D-gluconate + H+  (cytosol)
   Genes: k141_12_16

7. 6-phosphogluconate dehydratase, EC 4.2.1.12
   6-Phospho-D-gluconate => 2-Dehydro-3-deoxy-D-gluconate 6-phosphate + H2O  (cytosol)
   Genes: k141_25_559 or k141_31_40

8. 2-dehydro-3-deoxy-phosphogluconate aldolase, EC 4.1.2.14, 4.1.2.55
   2-Dehydro-3-deoxy-D-gluconate 6-phosphate => Glyceraldehyde 3-phosphate + Pyruvate  (cytosol)

9. Phosphogluconate dehydrogenase, EC 1.1.1.351, 1.1.1.44
   6-Phospho-D-gluconate + NADP+ => CO2 + NADPH + D-Ribulose 5-phosphate  (cytosol)
   Genes: k141_12_15 or k141_25_213

10. Ribulose 5-phosphate 3-epimerase, EC 5.1.3.1
   D-Ribulose 5-phosphate <=> D-Xylulose 5-phosphate  (cytosol)
   Genes: k141_23_21

11. Phosphoketolase (xylulose-5-phosphate utilizing)
   Phosphate + D-Xylulose 5-phosphate => Acetyl phosphate + Glyceraldehyde 3-phosphate + H2O  (cytosol)
   Genes: k141_12_76

12. Ribose-5-phosphate isomerase, EC 5.3.1.6
   Alpha-D-Ribose 5-phosphate <=> D-Ribulose 5-phosphate  (cytosol)
   Genes: k141_25_377

13. Glucose 6 phosphate isomerase, EC 5.1.3.15, 5.3.1.9
   D-Glucose 6-phosphate <=> Beta D glucose 6 phosphate  (cytosol)
   Genes: k141_25_248

14. Beta-D-Glucose-6-phosphate NADP+ 1-oxoreductase, EC 1.1.1.363, 1.1.1.49
   Beta D glucose 6 phosphate + NADP+ => 6-phospho-D-glucono-1,5-lactone + H+ + NADPH  (cytosol)
   Genes: k141_12_18